Pathway: Biosynthesis of cofactors - Poseidonibacter lekithochrous (part 1 of 2)
KEGG pathway alk01240
Organism: Poseidonibacter lekithochrous (Prokaryotes > Bacteria > Campylobacterota > Poseidonibacter)
Derived from the reference map by orthology, which does not show that the pathway is active here.
Class: Pathway map

[Heme biosynthesis, plants and bacteria, glutamate => heme (module M00121, complete in this genome)]
(1) L-Glutamate => L-Glutamyl-tRNA(Glu). tRNA(Glu) + L-Glutamate + ATP <=> L-Glutamyl-tRNA(Glu) + Diphosphate + AMP (R05578, EC 6.1.1.17). Catalysed by glutamyl-tRNA synthetase: gltX2 (ALEK_0108), gltX1 (ALEK_1841).
(2) L-Glutamyl-tRNA(Glu) => (S)-4-Amino-5-oxopentanoate. L-Glutamyl-tRNA(Glu) + NADPH + H+ <=> (S)-4-Amino-5-oxopentanoate + tRNA(Glu) + NADP+ (R04109, EC 1.2.1.70). Catalysed by glutamyl-tRNA reductase: hemA (ALEK_0632).
(3) (S)-4-Amino-5-oxopentanoate => 5-Aminolevulinate. 5-Aminolevulinate <=> (S)-4-Amino-5-oxopentanoate (R02272, EC 5.4.3.8). Catalysed by glutamate-1-semialdehyde 2,1-aminomutase: hemL (ALEK_1570).
(4) 5-Aminolevulinate => Porphobilinogen. 2 5-Aminolevulinate <=> Porphobilinogen + 2 H2O (R00036, EC 4.2.1.24). Catalysed by porphobilinogen synthase: hemB (ALEK_1809).
(5) Porphobilinogen => Hydroxymethylbilane. 4 Porphobilinogen + H2O <=> Hydroxymethylbilane + 4 Ammonia (R00084, EC 2.5.1.61). Catalysed by hydroxymethylbilane synthase: hemC (ALEK_3029).
(6) Hydroxymethylbilane => Uroporphyrinogen III. Hydroxymethylbilane <=> Uroporphyrinogen III + H2O (R03165, EC 4.2.1.75). Catalysed by uroporphyrinogen-III synthase: hemD (ALEK_1867).
(7) Uroporphyrinogen III => Coproporphyrinogen III. Uroporphyrinogen III <=> Coproporphyrinogen III + 4 CO2 (R03197, EC 4.1.1.37). Catalysed by uroporphyrinogen decarboxylase: hemE (ALEK_2516).
(8) Coproporphyrinogen III => Protoporphyrinogen IX. Coproporphyrinogen III + Oxygen <=> Protoporphyrinogen IX + 2 CO2 + 2 H2O (R03220, EC 1.3.3.3). Catalysed by coproporphyrinogen III oxidase: hemF (ALEK_1616). Alternatively: Coproporphyrinogen III + 2 S-Adenosyl-L-methionine <=> Protoporphyrinogen IX + 2 CO2 + 2 L-Methionine + 2 5'-Deoxyadenosine (R06895, EC 1.3.98.3). Catalysed by oxygen-independent coproporphyrinogen III oxidase: hemN2 (ALEK_1802).
(9) Protoporphyrinogen IX => Protoporphyrin. Protoporphyrinogen IX + 3 Acceptor <=> Protoporphyrin + 3 Reduced acceptor (R12605, EC 1.3.99.-). Catalysed by protoporphyrinogen IX oxidase: ALEK_0098.
(10) Protoporphyrin => Heme. Protoporphyrin + Fe2+ <=> Heme + 2 H+ (R00310, EC 4.98.1.1). Catalysed by protoporphyrin/coproporphyrin ferrochelatase: hemH1 (ALEK_0811), hemH2 (ALEK_2083).

[Pyrimidine ribonucleotide biosynthesis, UMP => UDP/UTP,CDP/CTP (module M00052, complete in this genome)]
(1) UMP <=> UDP. ATP + UMP <=> ADP + UDP (R00158, EC 2.7.4.22). Catalysed by uridylate kinase: pyrH (ALEK_0954).
(2) UDP <=> UTP. ATP + UDP <=> ADP + UTP (R00156, EC 2.7.4.6). Catalysed by nucleoside-diphosphate kinase: ndk (ALEK_3042).
(3) UTP => CTP. ATP + UTP + Ammonia <=> ADP + Orthophosphate + CTP (R00571, EC 6.3.4.2). Catalysed by CTP synthase: pyrG (ALEK_3350). Alternatively: ATP + UTP + L-Glutamine + H2O <=> ADP + Orthophosphate + CTP + L-Glutamate (R00573, EC 6.3.4.2). Catalysed by CTP synthase: pyrG.
(4) CTP <=> CDP. ATP + CDP <=> ADP + CTP (R00570, EC 2.7.4.6). Catalysed by nucleoside-diphosphate kinase: ndk.

[NAD biosynthesis, aspartate => quinolinate => NAD (module M00115, complete in this genome)]
(1) L-Aspartate => Iminoaspartate. L-Aspartate + Oxygen <=> Iminoaspartate + Hydrogen peroxide (R00481, EC 1.4.3.16). Catalysed by L-aspartate oxidase: nadB (ALEK_2323).
(2) Iminoaspartate => Quinolinate. Quinolinate + 2 H2O + Orthophosphate <=> Iminoaspartate + Glycerone phosphate (R04292, EC 2.5.1.72). Catalysed by quinolinate synthase: nadA (ALEK_0426).
(3) Quinolinate => Nicotinate D-ribonucleotide. Nicotinate D-ribonucleotide + Diphosphate + CO2 <=> Quinolinate + 5-Phospho-alpha-D-ribose 1-diphosphate (R03348, EC 2.4.2.19). Catalysed by nicotinate-nucleotide pyrophosphorylase (carboxylating): nadC (ALEK_0427).
(4) Nicotinate D-ribonucleotide => Deamino-NAD+. ATP + Nicotinate D-ribonucleotide <=> Diphosphate + Deamino-NAD+ (R03005, EC 2.7.7.18). Catalysed by nicotinate-nucleotide adenylyltransferase: nadD (ALEK_0321).
(5) Deamino-NAD+ => NAD+. ATP + Deamino-NAD+ + Ammonia <=> AMP + Diphosphate + NAD+ (R00189, EC 6.3.1.5). Catalysed by NAD+ synthase: nadE (ALEK_1998).

[Pantothenate biosynthesis, valine/L-aspartate => pantothenate (module M00119, complete in this genome)]
(1) L-Valine <=> 3-Methyl-2-oxobutanoic acid. L-Valine + 2-Oxoglutarate <=> 3-Methyl-2-oxobutanoic acid + L-Glutamate (R01214, EC 2.6.1.42). Catalysed by branched-chain amino acid aminotransferase: ilvE (ALEK_0171).
(2) 3-Methyl-2-oxobutanoic acid => 2-Dehydropantoate. 5,10-Methylenetetrahydrofolate + 3-Methyl-2-oxobutanoic acid + H2O <=> Tetrahydrofolate + 2-Dehydropantoate (R01226, EC 2.1.2.11). Catalysed by 3-methyl-2-oxobutanoate hydroxymethyltransferase: panB (ALEK_2795).
(3) 2-Dehydropantoate => (R)-Pantoate. (R)-Pantoate + NADP+ <=> 2-Dehydropantoate + NADPH + H+ (R02472, EC 1.1.1.169). Catalysed by 2-dehydropantoate 2-reductase: panE (ALEK_0356).
(4) New starting compound: L-Aspartate => beta-Alanine. L-Aspartate <=> beta-Alanine + CO2 (R00489, EC 4.1.1.11). Catalysed by aspartate 1-decarboxylase: panD (ALEK_0698).
(5) (R)-Pantoate + beta-Alanine => Pantothenate. ATP + (R)-Pantoate + beta-Alanine <=> AMP + Diphosphate + Pantothenate (R02473, EC 6.3.2.1). Catalysed by pantoate--beta-alanine ligase: panC (ALEK_3134).

[Coenzyme A biosynthesis, pantothenate => CoA (module M00120, complete in this genome)]
(1) Pantothenate => D-4'-Phosphopantothenate. ATP + Pantothenate <=> ADP + D-4'-Phosphopantothenate (R03018, EC 2.7.1.33). Catalysed by type III pantothenate kinase: coaX (ALEK_0504).
(2) D-4'-Phosphopantothenate => (R)-4'-Phosphopantothenoyl-L-cysteine. CTP + D-4'-Phosphopantothenate + L-Cysteine <=> CMP + Diphosphate + (R)-4'-Phosphopantothenoyl-L-cysteine (R04231, EC 6.3.2.5). Catalysed by phosphopantothenoylcysteine decarboxylase / phosphopantothenate---cysteine ligase: dfp (ALEK_3254).
(3) (R)-4'-Phosphopantothenoyl-L-cysteine => Pantetheine 4'-phosphate. (R)-4'-Phosphopantothenoyl-L-cysteine <=> Pantetheine 4'-phosphate + CO2 (R03269, EC 4.1.1.36). Catalysed by phosphopantothenoylcysteine decarboxylase / phosphopantothenate---cysteine ligase: dfp.
(4) Pantetheine 4'-phosphate => Dephospho-CoA. ATP + Pantetheine 4'-phosphate <=> Diphosphate + Dephospho-CoA (R03035, EC 2.7.7.3). Catalysed by pantetheine-phosphate adenylyltransferase: coaD (ALEK_2181).
(5) Dephospho-CoA => CoA. ATP + Dephospho-CoA <=> ADP + CoA (R00130, EC 2.7.1.24). Catalysed by dephospho-CoA kinase: coaE (ALEK_0138).

[Biotin biosynthesis, pimeloyl-ACP/CoA => biotin (module M00123, complete in this genome)]
(1) Pimeloyl-[acyl-carrier protein] => 8-Amino-7-oxononanoate. Pimeloyl-[acyl-carrier protein] + L-Alanine <=> 8-Amino-7-oxononanoate + Acyl-carrier protein + CO2 (R10124, EC 2.3.1.47). Catalysed by 8-amino-7-oxononanoate synthase: bioF (ALEK_3076).
(2) New starting compound: Pimeloyl-CoA => 8-Amino-7-oxononanoate. Pimeloyl-CoA + L-Alanine <=> 8-Amino-7-oxononanoate + CoA + CO2 (R03210, EC 2.3.1.47). Catalysed by 8-amino-7-oxononanoate synthase: bioF.
(3) 8-Amino-7-oxononanoate => 7,8-Diaminononanoate. S-Adenosyl-L-methionine + 8-Amino-7-oxononanoate <=> S-Adenosyl-4-methylthio-2-oxobutanoate + 7,8-Diaminononanoate (R03231, EC 2.6.1.62). Catalysed by adenosylmethionine---8-amino-7-oxononanoate aminotransferase: bioA (ALEK_2713).
(4) 7,8-Diaminononanoate => Dethiobiotin. ATP + 7,8-Diaminononanoate + CO2 <=> ADP + Orthophosphate + Dethiobiotin (R03182, EC 6.3.3.3). Catalysed by dethiobiotin synthetase: bioD (ALEK_2811).
(5) Dethiobiotin => Biotin. Dethiobiotin + Sulfur donor + 2 S-Adenosyl-L-methionine + 2 e- + 2 H+ <=> Biotin + 2 L-Methionine + 2 5'-Deoxyadenosine (R01078, EC 2.8.1.6). Catalysed by biotin synthase: bioB (ALEK_3291).

[Molybdenum cofactor biosynthesis, GTP => molybdenum cofactor (module M00880, complete in this genome)]
(1) GTP => (8S)-3',8-Cyclo-7,8-dihydroguanosine 5'-triphosphate. GTP + S-Adenosyl-L-methionine + Reduced acceptor <=> (8S)-3',8-Cyclo-7,8-dihydroguanosine 5'-triphosphate + 5'-Deoxyadenosine + L-Methionine + Acceptor (R09394, EC 4.1.99.22). Catalysed by GTP 3',8-cyclase: moaA (ALEK_0589).
(2) (8S)-3',8-Cyclo-7,8-dihydroguanosine 5'-triphosphate => Precursor Z. (8S)-3',8-Cyclo-7,8-dihydroguanosine 5'-triphosphate + H2O <=> Precursor Z + Diphosphate (R11372, EC 4.6.1.17). Catalysed by cyclic pyranopterin monophosphate synthase: moaC (ALEK_3365).
(3) Precursor Z => Molybdopterin. Precursor Z + 2 Thiocarboxy-[sulfur-carrier protein] <=> Molybdopterin + 2 Sulfur-carrier protein (R09395, EC 2.8.1.12). Catalysed by molybdopterin synthase catalytic subunit: moaE (ALEK_2940).
(4) Molybdopterin => Adenylated molybdopterin. ATP + Molybdopterin <=> Diphosphate + Adenylated molybdopterin (R09726, EC 2.7.7.75). Catalysed by molybdopterin adenylyltransferase: mogA (ALEK_1643).
(5) Adenylated molybdopterin => Molybdoenzyme molybdenum cofactor. Adenylated molybdopterin + Molybdate <=> Molybdoenzyme molybdenum cofactor + AMP + H2O (R09735, EC 2.10.1.1). Catalysed by molybdopterin molybdotransferase: moeA1 (ALEK_0453), moeA2 (ALEK_1333), moeA3 (ALEK_1888).

[Menaquinone biosynthesis, modified futalosine pathway (module M00931, complete in this genome)]
(1) Chorismate => 3-[(1-Carboxyvinyl)oxy]benzoate. Chorismate <=> 3-[(1-Carboxyvinyl)oxy]benzoate + H2O (R10666, EC 4.2.1.151). Catalysed by chorismate dehydratase: mqnA2 (ALEK_2942).
(2) 3-[(1-Carboxyvinyl)oxy]benzoate => 6-Amino-6-deoxyfutalosine. S-Adenosyl-L-methionine + 3-[(1-Carboxyvinyl)oxy]benzoate + H2O <=> 6-Amino-6-deoxyfutalosine + L-Methionine + HCO3- (R10667, EC 2.5.1.120). Catalysed by aminodeoxyfutalosine synthase: ALEK_3080.
(3) 6-Amino-6-deoxyfutalosine => Dehypoxanthine futalosine. 6-Amino-6-deoxyfutalosine + H2O <=> Dehypoxanthine futalosine + Adenine (R10668, EC 3.2.2.30). Catalysed by adenosylhomocysteine/aminodeoxyfutalosine nucleosidase: pfs (ALEK_2654).
(4) Dehypoxanthine futalosine => Cyclic dehypoxanthine futalosine. Dehypoxanthine futalosine + S-Adenosyl-L-methionine <=> Cyclic dehypoxanthine futalosine + 5'-Deoxyadenosine + L-Methionine (R08588, EC 1.21.98.1). Catalysed by cyclic dehypoxanthinyl futalosine synthase: mqnC (ALEK_1843).
(5) Cyclic dehypoxanthine futalosine => 1,4-Dihydroxy-6-naphthoate. Cyclic dehypoxanthine futalosine <=> 1,4-Dihydroxy-6-naphthoate + Glycerone (R08589, EC 4.1.99.29). Catalysed by 5,8-dihydroxy-2-naphthoate synthase: mqnD (ALEK_3295).

[Adenine ribonucleotide biosynthesis, IMP => ADP,ATP (module M00049, complete in this genome)]
(1) IMP => N6-(1,2-Dicarboxyethyl)-AMP. GTP + IMP + L-Aspartate <=> GDP + Orthophosphate + N6-(1,2-Dicarboxyethyl)-AMP (R01135, EC 6.3.4.4). Catalysed by adenylosuccinate synthase: purA (ALEK_0152).
(2) N6-(1,2-Dicarboxyethyl)-AMP => AMP. N6-(1,2-Dicarboxyethyl)-AMP <=> Fumarate + AMP (R01083, EC 4.3.2.2). Catalysed by adenylosuccinate lyase: purB (ALEK_0013).
(3) AMP => ADP. ATP + AMP <=> 2 ADP (R00127, EC 2.7.4.3). Catalysed by adenylate kinase: adk1 (ALEK_1101), adk2 (ALEK_1596).
(4) ADP => ATP. ATP + NDP <=> ADP + Nucleoside triphosphate (R00331, EC 2.7.4.6). Catalysed by nucleoside-diphosphate kinase: ndk.

[Cobalamin biosynthesis, anaerobic, uroporphyrinogen III => sirohydrochlorin => cobyrinate a,c-diamide (module M00924, partly present)]
(1) Uroporphyrinogen III => Precorrin 2. 2 S-Adenosyl-L-methionine + Uroporphyrinogen III <=> 2 S-Adenosyl-L-homocysteine + Precorrin 2 (R03194, EC 2.1.1.107). Catalysed by uroporphyrin-III C-methyltransferase: cysG1 (ALEK_0526), cysG2 (ALEK_0585).
(2) Precorrin 2 => Sirohydrochlorin. Precorrin 2 + NAD+ <=> Sirohydrochlorin + NADH + H+ (R03947, EC 1.3.1.76). Catalysed by precorrin-2 dehydrogenase: ALEK_0577.
(3) Sirohydrochlorin => Cobalt-sirohydrochlorin. Sirohydrochlorin + Cobalt ion <=> Cobalt-sirohydrochlorin + 2 H+ (R05807, EC 4.99.1.3). Catalysed by sirohydrochlorin cobaltochelatase: cbiK (ALEK_1913); sirohydrochlorin cobaltochelatase: ALEK_1838.
(4) Cobalt-sirohydrochlorin => Cobalt-factor III. Cobalt-sirohydrochlorin + S-Adenosyl-L-methionine <=> Cobalt-factor III + S-Adenosyl-L-homocysteine (R05808, EC 2.1.1.151). Catalysed by precorrin-2/cobalt-factor-2 C20-methyltransferase: cbiL (ALEK_1912).
(5) Cobalt-factor III => Cobalt-precorrin 4. S-Adenosyl-L-methionine + Cobalt-factor III + Reduced acceptor <=> S-Adenosyl-L-homocysteine + Cobalt-precorrin 4 + Acceptor (R11580, EC 2.1.1.272). Catalysed by precorrin-3B C17-methyltransferase / cobalt-factor III methyltransferase: cbiH (ALEK_1922).
(6) Cobalt-precorrin 4 => Cobalt-precorrin 5A. Cobalt-precorrin 4 + S-Adenosyl-L-methionine <=> Cobalt-precorrin 5A + S-Adenosyl-L-homocysteine (R05810, EC 2.1.1.271). Catalysed by precorrin-4/cobalt-precorrin-4 C11-methyltransferase: cbiF (ALEK_1920).
(7) Cobalt-precorrin 5A => Cobalt-precorrin 5B. Cobalt-precorrin 5A + H2O <=> Cobalt-precorrin 5B + Acetaldehyde (R07772, EC 3.7.1.12). Catalysed by cobalt-precorrin 5A hydrolase: cbiG (ALEK_1921).
(8) Cobalt-precorrin 5B => Cobalt-precorrin 6. Cobalt-precorrin 5B + S-Adenosyl-L-methionine <=> Cobalt-precorrin 6 + S-Adenosyl-L-homocysteine (R07773, EC 2.1.1.195). Catalysed by cobalt-precorrin-5B (C1)-methyltransferase: cbiD (ALEK_1918).
(9) Cobalt-precorrin 6 => Cobalt-dihydro-precorrin 6. Reaction R05812. No gene is listed for this step.
(10) Cobalt-dihydro-precorrin 6 => Cobalt-precorrin 7. Cobalt-dihydro-precorrin 6 + S-Adenosyl-L-methionine <=> Cobalt-precorrin 7 + S-Adenosyl-L-homocysteine + CO2 (R07774, EC 2.1.1.196). Catalysed by precorrin-6B C5,15-methyltransferase / cobalt-precorrin-6B C5,C15-methyltransferase: cbiET (ALEK_1919).
(11) Cobalt-precorrin 7 => Cobalt-precorrin 8. Cobalt-precorrin 7 + S-Adenosyl-L-methionine <=> Cobalt-precorrin 8 + S-Adenosyl-L-homocysteine (R07775, EC 2.1.1.289). Catalysed by precorrin-6B C5,15-methyltransferase / cobalt-precorrin-6B C5,C15-methyltransferase: cbiET.
(12) Cobalt-precorrin 8 <=> Cobyrinate (R05814, EC 5.4.99.60). Catalysed by precorrin-8X/cobalt-precorrin-8 methylmutase: cbiC (ALEK_1916).
(13) Cobyrinate => Cob(II)yrinate a,c diamide. Cobyrinate + 2 L-Glutamine + 2 ATP + 2 H2O <=> Cob(II)yrinate a,c diamide + 2 L-Glutamate + 2 ADP + 2 Orthophosphate (R05815, EC 6.3.5.11). Catalysed by cobyrinic acid a,c-diamide synthase: cbiA (ALEK_1915).

[Pimeloyl-ACP biosynthesis, BioC-BioH pathway, malonyl-ACP => pimeloyl-ACP (module M00572, partly present)]
(1) Malonyl-[acyl-carrier protein] => Malonyl-[acp] methyl ester. S-Adenosyl-L-methionine + Malonyl-[acyl-carrier protein] <=> S-Adenosyl-L-homocysteine + Malonyl-[acp] methyl ester (R09543, EC 2.1.1.197). Catalysed by malonyl-CoA O-methyltransferase: ALEK_3378.
(2) Malonyl-[acp] methyl ester => 3-Ketoglutaryl-[acp] methyl ester. Malonyl-[acp] methyl ester + Malonyl-[acyl-carrier protein] <=> 3-Ketoglutaryl-[acp] methyl ester + CO2 + Acyl-carrier protein (R10115, EC 2.3.1.179, 2.3.1.41). Catalysed by 3-oxoacyl-[acyl-carrier-protein] synthase I: ALEK_0258, ALEK_0272; 3-oxoacyl-[acyl-carrier-protein] synthase II: fabF (ALEK_0447).
(3) 3-Ketoglutaryl-[acp] methyl ester => 3-Hydroxyglutaryl-[acp] methyl ester. 3-Ketoglutaryl-[acp] methyl ester + NADPH + H+ <=> 3-Hydroxyglutaryl-[acp] methyl ester + NADP+ (R10116, EC 1.1.1.100). Catalysed by 3-oxoacyl-[acyl-carrier protein] reductase: ALEK_0266, fabG (ALEK_0449).
(4) 3-Hydroxyglutaryl-[acp] methyl ester => Enoylglutaryl-[acp] methyl ester. 3-Hydroxyglutaryl-[acp] methyl ester <=> Enoylglutaryl-[acp] methyl ester + H2O (R10117, EC 4.2.1.59). Catalysed by 3-hydroxyacyl-[acyl-carrier-protein] dehydratase: ALEK_0270, fabZ (ALEK_3340).
(5) Enoylglutaryl-[acp] methyl ester => Glutaryl-[acp] methyl ester. Enoylglutaryl-[acp] methyl ester + NADPH + H+ <=> Glutaryl-[acp] methyl ester + NADP+ (R10118, EC 1.3.1.10). Catalysed by enoyl-[acyl-carrier protein] reductase I: fabI (ALEK_0325).
(6) Glutaryl-[acp] methyl ester => 3-Ketopimeloyl-[acp] methyl ester. Glutaryl-[acp] methyl ester + Malonyl-[acyl-carrier protein] <=> 3-Ketopimeloyl-[acp] methyl ester + CO2 + Acyl-carrier protein (R10119, EC 2.3.1.179, 2.3.1.41). Catalysed by 3-oxoacyl-[acyl-carrier-protein] synthase I: ALEK_0258, ALEK_0272; 3-oxoacyl-[acyl-carrier-protein] synthase II: fabF.
(7) 3-Ketopimeloyl-[acp] methyl ester => 3-Hydroxypimeloyl-[acp] methyl ester. 3-Ketopimeloyl-[acp] methyl ester + NADPH + H+ <=> 3-Hydroxypimeloyl-[acp] methyl ester + NADP+ (R10120, EC 1.1.1.100). Catalysed by 3-oxoacyl-[acyl-carrier protein] reductase: ALEK_0266, fabG.
(8) 3-Hydroxypimeloyl-[acp] methyl ester => Enoylpimeloyl-[acp] methyl ester. 3-Hydroxypimeloyl-[acp] methyl ester <=> Enoylpimeloyl-[acp] methyl ester + H2O (R10121, EC 4.2.1.59). Catalysed by 3-hydroxyacyl-[acyl-carrier-protein] dehydratase: ALEK_0270, fabZ.
(9) Enoylpimeloyl-[acp] methyl ester => Pimeloyl-[acyl-carrier protein] methyl ester. Enoylpimeloyl-[acp] methyl ester + NADPH + H+ <=> Pimeloyl-[acyl-carrier protein] methyl ester + NADP+ (R10122, EC 1.3.1.10). Catalysed by enoyl-[acyl-carrier protein] reductase I: fabI.
(10) Pimeloyl-[acyl-carrier protein] methyl ester => Pimeloyl-[acyl-carrier protein]. Reaction R09725. No gene is listed for this step.

[Riboflavin biosynthesis, plants and bacteria, GTP => riboflavin/FMN/FAD (module M00125, partly present)]
(1) GTP => 2,5-Diamino-6-(5-phospho-D-ribosylamino)pyrimidin-4(3H)-one. GTP + 4 H2O <=> Formate + 2,5-Diamino-6-(5-phospho-D-ribosylamino)pyrimidin-4(3H)-one + 2 Orthophosphate (R00425, EC 3.5.4.25). Catalysed by GTP cyclohydrolase II: ribA1 (ALEK_1271), ribA2 (ALEK_1810); 3,4-dihydroxy 2-butanone 4-phosphate synthase / GTP cyclohydrolase II: ribAB (ALEK_1825).
(2) 2,5-Diamino-6-(5-phospho-D-ribosylamino)pyrimidin-4(3H)-one => 5-Amino-6-(5'-phosphoribosylamino)uracil. 2,5-Diamino-6-(5-phospho-D-ribosylamino)pyrimidin-4(3H)-one + H2O <=> 5-Amino-6-(5'-phosphoribosylamino)uracil + Ammonia (R03459, EC 3.5.4.26). Catalysed by diaminohydroxyphosphoribosylaminopyrimidine deaminase / 5-amino-6-(5-phosphoribosylamino)uracil reductase: ribD (ALEK_0437).
(3) 5-Amino-6-(5'-phosphoribosylamino)uracil => 5-Amino-6-(5'-phospho-D-ribitylamino)uracil. 5-Amino-6-(5'-phospho-D-ribitylamino)uracil + NADP+ <=> 5-Amino-6-(5'-phosphoribosylamino)uracil + NADPH + H+ (R03458, EC 1.1.1.193). Catalysed by diaminohydroxyphosphoribosylaminopyrimidine deaminase / 5-amino-6-(5-phosphoribosylamino)uracil reductase: ribD.
(4) 5-Amino-6-(5'-phospho-D-ribitylamino)uracil => 5-Amino-6-(1-D-ribitylamino)uracil. Reaction R07280. No gene is listed for this step.
(5) New starting compound: D-Ribulose 5-phosphate => L-3,4-Dihydroxybutan-2-one 4-phosphate. D-Ribulose 5-phosphate <=> L-3,4-Dihydroxybutan-2-one 4-phosphate + Formate (R07281, EC 4.1.99.12). Catalysed by 3,4-dihydroxy 2-butanone 4-phosphate synthase / GTP cyclohydrolase II: ribAB.
(6) 5-Amino-6-(1-D-ribitylamino)uracil + L-3,4-Dihydroxybutan-2-one 4-phosphate => 6,7-Dimethyl-8-(D-ribityl)lumazine. 5-Amino-6-(1-D-ribitylamino)uracil + L-3,4-Dihydroxybutan-2-one 4-phosphate <=> 6,7-Dimethyl-8-(D-ribityl)lumazine + 2 H2O + Orthophosphate (R04457, EC 2.5.1.78). Catalysed by 6,7-dimethyl-8-ribityllumazine synthase: ribH (ALEK_2617).
(7) 6,7-Dimethyl-8-(D-ribityl)lumazine => Riboflavin. 2 6,7-Dimethyl-8-(D-ribityl)lumazine <=> Riboflavin + 5-Amino-6-(1-D-ribitylamino)uracil (R00066, EC 2.5.1.9). Catalysed by riboflavin synthase: ribE (ALEK_3345).
(8) Riboflavin => FMN. ATP + Riboflavin <=> ADP + FMN (R00549, EC 2.7.1.26). Catalysed by riboflavin kinase / FMN adenylyltransferase: ribF (ALEK_2641).
(9) FMN => FAD. ATP + FMN <=> Diphosphate + FAD (R00161, EC 2.7.7.2). Catalysed by riboflavin kinase / FMN adenylyltransferase: ribF.

[Cobalamin biosynthesis, cobyrinate a,c-diamide => cobalamin (module M00122, partly present)]
(1) Cob(II)yrinate a,c diamide => Adenosyl cobyrinate a,c diamide. Reaction R12184. No gene is listed for this step.
